One subsystem of 1218108.3 (emmamglass/ProbioticsAndWomensHealth), a genome-scale metabolic model of Empedobacter brevis NBRC 14943 = ATCC 43319: 6 reactions and 5 genes.
The model file names no subsystems; reactions are grouped by the subsystem or pathway that their identifiers have in BiGG, VMH, KEGG or MetaCyc, so a group may be only a fragment of its pathway.
The model names genes by KEGG entries, such as ebv:F0358_11030. These are probably homologs, not this organism's own genes.

1. CTP:D-Tagatose 6-phosphate 1-phosphotransferase, EC 2.7.1.11
   D-Tagatose 6-phosphate + CTP ⇌ CDP + D-Tagatose 1,6-biphosphate + H+  (cytosol)
   Genes: ebv:F0358_11030

2. ITP:D-Tagatose 6-phosphate 1-phosphotransferase, EC 2.7.1.11
   ITP + D-Tagatose 6-phosphate ⇌ H+ + IDP + D-Tagatose 1,6-biphosphate  (cytosol)
   Genes: ebv:F0358_11030

3. UTP:D-Tagatose 6-phosphate 1-phosphotransferase, EC 2.7.1.11
   UTP + D-Tagatose 6-phosphate ⇌ UDP + H+ + D-Tagatose 1,6-biphosphate  (cytosol)
   Genes: ebv:F0358_11030

4. ATP:D-tagatose-6-phosphate 1-phosphotransferase, EC 2.7.1.11, 2.7.1.144, 2.7.1.56
   ATP + D-Tagatose 6-phosphate ⇌ ADP + H+ + D-Tagatose 1,6-biphosphate  (cytosol)
   Genes: ebv:F0358_11030

5. 4-epimerase, EC 5.1.3.2
   UDP-glucose ⇌ UDP-galactose  (cytosol)
   Genes: barc:AOA65_2040 or mste:MSTE_04607 or ebv:F0358_08125

6. Galactose Oxidase, EC 1.1.3.9
   Galactose + H2O + O2 → D-Galactonate + H2O2 + H+  (cytosol)
   Genes: mbd:MEBOL_006748

Subsystem: Galactose metabolism